One subsystem of KBase model GCF_000270305.1, a genome-scale metabolic model of Clostridium sp. SY8519: 3 reactions and 4 genes.
The model file names no subsystems; reactions are grouped by the subsystem or pathway that their identifiers have in BiGG, VMH, KEGG or MetaCyc, so a group may be only a fragment of its pathway.

1. 3-Hydroxypropionyl-CoA hydro-lyase, EC 4.2.1.116, 4.2.1.17
   3-Hydroxypropanoyl-CoA ⇌ H2O + Acrylyl-CoA  (cytosol)
   Genes: CXIVA_RS03550 and CXIVA_RS03545
   KEGG R03045

2. L-aspartate 1-carboxy-lyase (beta-alanine-forming), EC 4.1.1.11, 4.1.1.15
   L-Aspartate + H+ → CO2 + beta-Alanine  (cytosol)
   Genes: CXIVA_RS11140
   KEGG R00489

3. (R)-Pantoate:beta-alanine ligase (AMP-forming), EC 6.3.2.1
   ATP + beta-Alanine + Pantoate → PPi + AMP + 2 H+ + PAN  (cytosol)
   Genes: CXIVA_RS11135
   KEGG R02473

Genes: CXIVA_RS03550, CXIVA_RS03545, CXIVA_RS11140, CXIVA_RS11135

Subsystem: beta-Alanine metabolism